Path2Models BMID000000142074: Reactions with no subsystem (part 3 of 3)
Organism: Chlamydophila psittaci (strain ATCC VR-125 / 6BC)
320 reactions and 130 genes.

- thioredoxin + ribonucleoside diphosphate ⇌ thioredoxin disulfide + H2O + 2'-deoxyribonucleoside diphosphate in the intracellular. 2'-Deoxyribonucleoside diphosphate:oxidized-thioredoxin 2'-oxidoreductase (EC 1.17.4.1), encoded by MetaCyc_GC1A_1009_MONOMER or MetaCyc_GC1A_1007_MONOMER.
- pyruvate + 3'-phospho-L-histidine ⇌ a [protein]-L-histidine + phosphoenolpyruvate in the intracellular. MNXR61613_i (EC 2.7.3.9), encoded by MetaCyc_GC1A_1095_MONOMER.
- H2O + GTP ⇌ H(+) + formate + 7,8-dihydroneopterin 3'-triphosphate(4-) in the intracellular. GTP 7,8-8,9-dihydrolase (EC 3.5.4.16), no gene assigned.
- H2O + formyl-L-methionyl peptide ⇌ H(+) + formate + methionyl peptide in the intracellular. Formyl-L-methionyl peptide amidohydrolase (EC 3.5.1.88), encoded by MetaCyc_GC1A_1033_MONOMER.
- ADP + single-stranded DNA + phosphate ⇌ a supercoiled duplex DNA + ATP in the intracellular. MNXR63871_i, encoded by MetaCyc_GC1A_200_MONOMER or MetaCyc_GC1A_765_MONOMER.
- DNA with G-A mismatch ⇌ DNA with removed adenine mismatch leaving an AP site in the intracellular. MNXR24146_i, encoded by MetaCyc_GC1A_697_MONOMER.
- DNA combined with exogenous DNA to form a recombinational junction ⇌ resolution of recombinational junction formation of two intact strands in the intracellular. MNXR19655_i (EC 3.1.22.4), encoded by MetaCyc_GC1A_761_MONOMER.
- (6S)-5,6,7,8-tetrahydrofolate + N-formylmethionyl-tRNA(fMet) ⇌ 10-formyltetrahydrofolate(2-) + L-methionyl-tRNA(fMet) in the intracellular. MNXR62026_i (EC 2.1.2.9), encoded by MetaCyc_GC1A_708_MONOMER.
- a tRNA pseudouridine38-40 ⇌ a tRNA uridine38-40 in the intracellular. MNXR48354_i (EC 5.4.99.12), encoded by MetaCyc_GC1A_236_MONOMER or MetaCyc_GC1A_1083_MONOMER.
- limit dextrin ⇌ a limit dextrin with short branches in the intracellular. MNXR63669_i (EC 2.4.1.25), encoded by MetaCyc_GC1A_995_MONOMER.
- beta-D-glucose + a debranched limit dextrin ⇌ a limit dextrin with short branches + H2O in the intracellular. MNXR19762_i (EC 3.2.1.33), no gene assigned.
- beta-D-glucose + alpha-maltotetraose ⇌ alpha-maltotriose + beta-maltose in the intracellular. MNXR39730_i (EC 2.4.1.25), encoded by MetaCyc_GC1A_995_MONOMER.
- linear maltodextrin + alpha-D-glucose ⇌ linear maltodextrin + beta-maltose in the intracellular. MNXR62566_i (EC 2.4.1.25), encoded by MetaCyc_GC1A_995_MONOMER.
- beta-D-glucose + alpha-maltoheptaose ⇌ alpha-maltohexaose + beta-maltose in the intracellular. MNXR39733_i, encoded by MetaCyc_GC1A_995_MONOMER.
- alpha-maltotriose + glucan ⇌ D-glucopyranose + glucan in the intracellular. MNXR62592_i (EC 2.4.1.25), encoded by MetaCyc_GC1A_995_MONOMER.
- UDP-N-acetylmuramoyl-L-alanyl-gamma-D-glutamyl-L-lysyl-D-alanyl-D-alanine(3-) + ditrans,octacis-undecaprenyl phosphate ⇌ undecaprenyldiphosphonato-N-acetylmuramoyl-L-alanyl-D-gamma-glutamyl-L-lysyl-D-alanyl-D-alanine + UMP(2-) in the intracellular. MNXR36198_i (EC 2.7.8.13), encoded by MetaCyc_GC1A_977_MONOMER.
- ditrans,octacis-undecaprenyl phosphate + UDP-N-acetylmuramoyl-L-alanyl-γ-D-glutamyl-L-lysyl-D-alanine ⇌ N-acetylmuramoyl-L-alanyl-γ-D-glutamyl-L-lysyl- D-alanyl-diphosphoundecaprenol + UMP(2-) in the intracellular. MNXR37391_i (EC 2.7.8.13), encoded by MetaCyc_GC1A_977_MONOMER.
- UDP-N-acetylmuramoyl-L-alanyl-D-glutamyl-6-carboxy-L-lysyl-D-alanyl-D-alanine + trans,octacis-decaprenyl phosphate ⇌ N-acetylmuramoyl-pentapeptide-diphospho-decaprenol + UMP(2-) in the intracellular. MNXR62269_i (EC 2.7.8.-), encoded by MetaCyc_GC1A_977_MONOMER.
- H(+) + N-acetylglucosamine--N-acetylmuramyl-(pentapeptide) pyrophosphoryl-decaprenol + UDP ⇌ N-acetylmuramoyl-pentapeptide-diphospho-decaprenol + UDP-N-acetyl-alpha-D-glucosamine(2-) in the intracellular. MNXR62270_i (EC 2.4.1.227), no gene assigned.
- (6R)-5,10-methenyltetrahydrofolate + ADP + phosphate ⇌ (6S)-5-formyltetrahydrofolate(2-) + ATP in the intracellular. MNXR2316_i (EC 6.3.3.2), encoded by MetaCyc_GC1A_674_MONOMER.
- H2O + (6R)-5,10-methenyltetrahydrofolate ⇌ H(+) + (6S)-5-formyltetrahydrofolate(2-) in the intracellular. MNXR2272_i, no gene assigned.
- alpha,alpha'-trehalose 6-mycolate + phosphate ⇌ 6-O-mycolyl-trehalose-6-phosphate + H2O in the intracellular. MNXR24432_i (EC 3.1.3.12), no gene assigned.
- 6-O-mycolyl-trehalose-6-phosphate + D-mannopyranosyl-1-phosphoheptaprenol ⇌ 6-O-mycolyl-β-D-mannopyranosyl-1-phosphoheptaprenol + alpha,alpha-trehalose 6-phosphate(2-) in the intracellular. MNXR24570_i, no gene assigned.
- 6-O-trans-keto-mycolyl-β-D-mannopyranosyl-1-phosphoheptaprenol + alpha,alpha-trehalose 6-phosphate(2-) ⇌ 6-O-trans-keto-mycolyl-trehalose-6-phosphate + D-mannopyranosyl-1-phosphoheptaprenol in the intracellular. MNXR24574_i, no gene assigned.
- trehalose-trans-keto-mono-mycolate + phosphate ⇌ 6-O-trans-keto-mycolyl-trehalose-6-phosphate + H2O in the intracellular. MNXR24436_i (EC 3.1.3.12), no gene assigned.
- 6-O-cis-keto-mycolyl-β-D-mannopyranosyl-1-phosphoheptaprenol + alpha,alpha-trehalose 6-phosphate(2-) ⇌ 6-O-cis-keto-mycolyl-trehalose-6-phosphate + D-mannopyranosyl-1-phosphoheptaprenol in the intracellular. MNXR24573_i, no gene assigned.
- trehalose-cis-keto-mono-mycolate + phosphate ⇌ 6-O-cis-keto-mycolyl-trehalose-6-phosphate + H2O in the intracellular. MNXR24435_i (EC 3.1.3.12), no gene assigned.
- 6-O-trans-methoxy-mycolyl-β-D-mannopyranosyl-1-phosphoheptaprenol + alpha,alpha-trehalose 6-phosphate(2-) ⇌ 6-O-trans-methoxy-mycolyl-trehalose-6-phosphate + D-mannopyranosyl-1-phosphoheptaprenol in the intracellular. MNXR24572_i, no gene assigned.
- trehalose-trans-methoxy-mono-mycolate + phosphate ⇌ 6-O-trans-methoxy-mycolyl-trehalose-6-phosphate + H2O in the intracellular. MNXR24434_i (EC 3.1.3.12), no gene assigned.
- 6-O-cis-methoxy-mycolyl-β-D-mannopyranosyl-1-phosphoheptaprenol + alpha,alpha-trehalose 6-phosphate(2-) ⇌ 6-O-cis-methoxy-mycolyl-trehalose-6-phosphate + D-mannopyranosyl-1-phosphoheptaprenol in the intracellular. MNXR24571_i, no gene assigned.
- trehalose-cis-methoxy-mono-mycolate + phosphate ⇌ 6-O-cis-methoxy-mycolyl-trehalose-6-phosphate + H2O in the intracellular. MNXR24433_i (EC 3.1.3.12), no gene assigned.
- H(+) + UDP-N-acetylmuramoyl-L-alanyl-gamma-D-glutamyl-L-lysyl-D-alanyl-D-alanine(3-) + ADP + phosphate ⇌ ATP + D-alanyl-D-alanine + UDP-N-acetylmuramoyl-L-alanyl-D-gamma-glutamyl-L-lysine(3-) in the intracellular. MNXR26369_i (EC 6.3.2.10), encoded by MetaCyc_GC1A_665_MONOMER.
- glycolaldehyde + 2-amino-6-(hydroxymethyl)-7,8-dihydropteridin-4-ol ⇌ 7,8-dihydromonapterin in the intracellular. MNXR62226_i (EC 4.1.2.25), encoded by MetaCyc_GC1A_969_MONOMER.
- double-stranded DNA ⇌ a 5'-phosphooligonucleotide in the intracellular. MNXR63859_i (EC 3.1.11.5), encoded by MetaCyc_GC1A_501_MONOMER or MetaCyc_GC1A_695_MONOMER or MetaCyc_GC1A_370_MONOMER or MetaCyc_GC1A_955_MONOMER.
- ATP + double-stranded DNA ⇌ a negatively supercoiled DNA + ADP + phosphate in the intracellular. MNXR61838_i (EC 5.99.1.3), encoded by MetaCyc_GC1A_724_MONOMER or MetaCyc_GC1A_931_MONOMER.
- a negatively supercoiled DNA ⇌ a relaxed DNA in the intracellular. MNXR20040_i (EC 5.99.1.2), encoded by MetaCyc_GC1A_315_MONOMER or MetaCyc_GC1A_606_MONOMER or MetaCyc_GC1A_512_MONOMER.
- a quinone + (S)-malate ⇌ a quinol + oxaloacetate in the intracellular. MNXR37177_i (EC 1.1.5.4), no gene assigned.
- H2O + N-substituted aminoacyl-tRNA ⇌ an N-substituted amino acid + polynucleotide in the intracellular. MNXR61873_i (EC 3.1.1.29), encoded by MetaCyc_GC1A_914_MONOMER.
- polynucleotide ⇌ tRNA containing 5,6-dihydrouridine in the intracellular. MNXR63853_i, encoded by MetaCyc_GC1A_968_MONOMER.
- H2O + cis-aconitate(3-) ⇌ D-threo-isocitrate(3-) in the intracellular. MNXR444_i (EC 4.2.1.3), no gene assigned.
- L-cysteine zwitterion + an L-cysteine desulfurase ⇌ L-alanine zwitterion + an [L-cysteine desulfurase]-S-sulfanyl-L-cysteine in the intracellular. MNXR24160_i (EC 2.8.1.7), encoded by MetaCyc_GC1A_654_MONOMER or MetaCyc_GC1A_840_MONOMER.
- L-cysteine zwitterion + a [ThiI sulfur-carrier protein]-L-cysteine ⇌ a [ThiI sulfur-carrier protein]-S-sulfanylcysteine + L-alanine zwitterion in the intracellular. MNXR49832_i (EC 2.8.1.7), encoded by MetaCyc_GC1A_840_MONOMER.
- a ThiI sulfur-carrier protein + AMP + a thiocarboxy-adenylated-[ThiS-Protein] ⇌ a [ThiI sulfur-carrier protein]-S-sulfanylcysteine + a carboxy-adenylated-[ThiS sulfur-carrier protein] in the intracellular. MNXR24016_i, no gene assigned.
- 4 H(+) + H2O + 4 porphobilinogen(1-) ⇌ 4 H(+) + 4 NH4(+) + hydroxymethylbilane in the intracellular. MNXR37222_i (EC 2.5.1.61), encoded by MetaCyc_GC1A_510_MONOMER.
- H2O + uroporphyrinogen III(8-) ⇌ hydroxymethylbilane in the intracellular. MNXR32575_i (EC 4.2.1.75), encoded by MetaCyc_GC1A_423_MONOMER.
- 4 H2O + 2 a peptidoglycan dimer (mycobacteria) ⇌ H(+) + a peptidoglycan with D,D cross-links (mycobacteria) + 4 D-alanine zwitterion + ω, mono-trans,octa-cis-decaprenyl diphosphate in the intracellular. MNXR21182_i, no gene assigned.
- H(+) + ω, mono-trans,octa-cis-decaprenyl diphosphate + a peptidoglycan dimer (mycobacteria) ⇌ 2 N-acetylglucosamine--N-acetylmuramyl-(pentapeptide) pyrophosphoryl-decaprenol in the intracellular. MNXR21372_i (EC 2.4.1.-), no gene assigned.
- 4 H2O + 2 a peptidoglycan dimer (mycobacteria) ⇌ H(+) + a peptidoglycan with L,D cross-links (mycobacteria) + 4 D-alanine zwitterion + ω, mono-trans,octa-cis-decaprenyl diphosphate in the intracellular. MNXR21181_i, no gene assigned.
- a peptidoglycan dimer (meso-diaminopimelate containing) + 2 H2O ⇌ a peptidoglycan with D,D cross-links (meso-diaminopimelate containing) + 2 D-alanine zwitterion + Undecaprenyl diphosphate in the intracellular. MNXR62348_i (EC 3.4.16.4), encoded by MetaCyc_GC1A_226_MONOMER.
- H(+) + a peptidoglycan with D,D cross-link (E. faecium) + 4 D-alanine zwitterion + Undecaprenyl diphosphate ⇌ 2 a peptidoglycan dimer (E. faeciums) + 3 H2O in the intracellular. MNXR62358_i (EC 3.4.16.4), encoded by MetaCyc_GC1A_226_MONOMER.
- D-alanine zwitterion + a N-acetylglucosamine--N-acetylmuramyl-(tetrapeptide) pyrophosphoryl-undecaprenol ⇌ a lipid II + H2O in the intracellular. MNXR19851_i (EC 3.4.16.4), encoded by MetaCyc_GC1A_226_MONOMER.
- H(+) + a peptidoglycan with D,D cross-link (S. aureus) + 4 D-alanine zwitterion + Undecaprenyl diphosphate ⇌ 2 a peptidoglycan dimer (S. aureus) + 3 H2O in the intracellular. MNXR62278_i (EC 3.4.16.4), encoded by MetaCyc_GC1A_226_MONOMER.
- undecaprenyldiphosphonato-N-acetyl-(N-acetylglucosaminyl)muramoyl-L-alanyl-gamma-D-glutamyl-L-lysyl-D-alanyl-D-alanine + peptidoglycan ⇌ peptidoglycan + Undecaprenyl diphosphate in the intracellular. MNXR61525_i (EC 2.4.1.129), no gene assigned.
- H2O + peptidoglycan ⇌ N-acetylmuramate + a peptide in the intracellular. MNXR61806_i (EC 3.4.24.32, 3.5.1.28), encoded by MetaCyc_GC1A_940_MONOMER.
- H2O + a peptide with a leader sequence ⇌ a leader sequence + a peptide in the intracellular. MNXR61786_i (EC 3.4.21.89), encoded by MetaCyc_GC1A_219_MONOMER.
- protein polypeptide chain ⇌ a peptide in the intracellular. MNXR61742_i (EC 3.4.11.15, 3.4.11.20, 3.4.11.21, 3.4.11.3, 3.4.11.6, 3.4.18.1, 3.4.21.-, 3.4.21.1, 3.4.21.10, 3.4.21.100, 3.4.21.102, 3.4.21.103, 3.4.21.106, 3.4.21.107, 3.4.21.108, 3.4.21.109, 3.4.21.112, 3.4.21.117, 3.4.21.118, 3.4.21.12, 3.4.21.19, 3.4.21.2, 3.4.21.20, 3.4.21.25, 3.4.21.26, 3.4.21.3, 3.4.21.34, 3.4.21.35, 3.4.21.36, 3.4.21.37, 3.4.21.39, 3.4.21.4, 3.4.21.48, 3.4.21.49, 3.4.21.50, 3.4.21.53, 3.4.21.57, 3.4.21.59, 3.4.21.61, 3.4.21.62, 3.4.21.63, 3.4.21.64, 3.4.21.65, 3.4.21.66, 3.4.21.67, 3.4.21.70, 3.4.21.71, 3.4.21.76, 3.4.21.78, 3.4.21.79, 3.4.21.80, 3.4.21.81, 3.4.21.82, 3.4.21.90, 3.4.21.91, 3.4.21.92, 3.4.21.93, 3.4.21.94, 3.4.21.96, 3.4.21.97, 3.4.21.99, 3.4.22.1, 3.4.22.10, 3.4.22.15, 3.4.22.16, 3.4.22.2, 3.4.22.25, 3.4.22.27, 3.4.22.3, 3.4.22.30, 3.4.22.31, 3.4.22.32, 3.4.22.33, 3.4.22.34, 3.4.22.35, 3.4.22.37, 3.4.22.38, 3.4.22.39, 3.4.22.41, 3.4.22.42, 3.4.22.43, 3.4.22.44, 3.4.22.46, 3.4.22.47, 3.4.22.48, 3.4.22.50, 3.4.22.51, 3.4.22.52, 3.4.22.6, 3.4.22.67, 3.4.22.7, 3.4.22.8, 3.4.23.1, 3.4.23.12, 3.4.23.16, 3.4.23.18, 3.4.23.19, 3.4.23.2, 3.4.23.20, 3.4.23.21, 3.4.23.22, 3.4.23.23, 3.4.23.24, 3.4.23.25, 3.4.23.26, 3.4.23.28, 3.4.23.29, 3.4.23.3, 3.4.23.30, 3.4.23.31, 3.4.23.32, 3.4.23.34, 3.4.23.40, 3.4.23.41, 3.4.23.42, 3.4.23.44, 3.4.23.47, 3.4.23.49, 3.4.23.5, 3.4.24.1, 3.4.24.11, 3.4.24.12, 3.4.24.15, 3.4.24.17, 3.4.24.18, 3.4.24.20, 3.4.24.21, 3.4.24.22, 3.4.24.23, 3.4.24.24, 3.4.24.25, 3.4.24.26, 3.4.24.27, 3.4.24.28, 3.4.24.29, 3.4.24.30, 3.4.24.31, 3.4.24.33, 3.4.24.34, 3.4.24.35, 3.4.24.36, 3.4.24.37, 3.4.24.38, 3.4.24.39, 3.4.24.40, 3.4.24.41, 3.4.24.42, 3.4.24.43, 3.4.24.44, 3.4.24.45, 3.4.24.46, 3.4.24.47, 3.4.24.48, 3.4.24.49, 3.4.24.50, 3.4.24.51, 3.4.24.52, 3.4.24.53, 3.4.24.54, 3.4.24.6, 3.4.24.60, 3.4.24.61, 3.4.24.62, 3.4.24.63, 3.4.24.65, 3.4.24.66, 3.4.24.67, 3.4.24.69, 3.4.24.72, 3.4.24.73, 3.4.24.74, 3.4.24.78, 3.4.24.81, 3.4.24.83, 3.4.24.85, 3.4.25.1, 5.3.4.1), encoded by MetaCyc_GC1A_1101_MONOMER.
- H2O + a peptide ⇌ an L-amino acid + a peptide in the intracellular. MNXR61739_i (EC 3.4.11.1, 3.4.11.14, 3.4.11.16, 3.4.11.9, 3.4.16.5, 3.4.17.1, 3.4.17.18, 3.4.17.19), encoded by MetaCyc_GC1A_652_MONOMER.
- H(+) + a peptidoglycan dimer (meso-diaminopimelate containing) + Undecaprenyl diphosphate ⇌ 2 N-acetylmuramoyl-L-alanyl-D-glutamyl-meso-2,6-diaminopimelyl-D-alanyl-D-alanine-diphosphoundecaprenyl-N-acetylglucosamine in the intracellular. MNXR63920_i (EC 2.4.1.129), no gene assigned.
- peptidylproline (ω = 180) ⇌ peptidylproline (ω = 0) in the intracellular. MNXR49336_i (EC 5.2.1.8), encoded by MetaCyc_GC1A_707_MONOMER or MetaCyc_GC1A_1035_MONOMER.
- RNase III mRNA processing substrate ⇌ RNase III processing product mRNA + 2 a single-stranded RNA in the intracellular. MNXR19663_i (EC 3.1.26.3), encoded by MetaCyc_GC1A_402_MONOMER.
- H2O + adenosine 3',5'-bisphosphate ⇌ AMP + phosphate in the intracellular. Adenosine 3',5'-bisphosphate 3'-phosphohydrolase (EC 3.1.3.7), encoded by MetaCyc_GC1A_430_MONOMER.
- H2O + single-stranded DNA ⇌ a single-stranded oligodeoxyribonucleotide + a nucleoside monophosphate in the intracellular. MNXR61637_i (EC 3.1.11.6), encoded by MetaCyc_GC1A_1017_MONOMER or MetaCyc_GC1A_298_MONOMER.
- H2O + a nucleoside monophosphate ⇌ ribonucleoside + phosphate in the intracellular. 5'-ribonucleotide phosphohydrolase (EC 3.1.3.31, 3.1.3.5), encoded by MetaCyc_GC1A_415_MONOMER.
- H2O + uridine ⇌ uracil + aldehydo-D-ribose in the intracellular. MNXR6175_i (EC 3.2.2.3), no gene assigned.
- uracil + an AP(apurinic or apyrimidinic) site created by glycosylic bond cleavage ⇌ a DNA with uracil in the intracellular. MNXR24137_i (EC 3.2.2.27), encoded by MetaCyc_GC1A_647_MONOMER.
- H(+) + thiamine(1+) monophosphate(2-) + ADP ⇌ ATP + thiamine(1+) in the intracellular. MNXR5103_i (EC 2.7.1.89), no gene assigned.
- GlcNAc-1,6-anhMurNAc-L-Ala-γ-D-Glu-DAP-D-Ala + H2O ⇌ N-acetyl-β-D-glucosamine(anhydrous)-N-acetylmuramate + L-alanyl-gamma-D-glutamyl-meso-diaminopimelate-D-alanine in the intracellular. MNXR24228_i (EC 3.5.1.28), encoded by MetaCyc_GC1A_940_MONOMER.
- an AP(apurinic or apyrimidinic) site created by glycosylic bond cleavage ⇌ AP site removed from DNA in the intracellular. MNXR19648_i (EC 3.1.21.2), encoded by MetaCyc_GC1A_855_MONOMER.
- AMP + a [lipoyl-carrier protein] N6-lipoyl-L-lysine ⇌ lipoyl-AMP(1-) + lipoylprotein in the intracellular. MNXR63595_i (EC 2.7.7.63), encoded by MetaCyc_GC1A_352_MONOMER or MetaCyc_GC1A_801_MONOMER.
- H2O + dADP + an oxidized NrdH glutaredoxin-like protein ⇌ ADP + a reduced NrdH glutaredoxin-like protein in the intracellular. MNXR63987_i (EC 1.17.4.-), no gene assigned.
- H2O + dGDP + an oxidized NrdH glutaredoxin-like protein ⇌ GDP(2-) + a reduced NrdH glutaredoxin-like protein in the intracellular. MNXR63988_i (EC 1.17.4.-), no gene assigned.
- a 3-amino-8-[(2E)-2,4-dimethyl-5-oxohex-2-enoyl]-5,7-dihydroxy-6-methyl-1,4,5,6-tetrahydronaphthalene-1,4-dione -[PKS-acp] ⇌ a 8-(3-amino-5-hydroxyphenyl)-8-hydroxy-3,7-dimethyloctane-2,4,6-trione -[PKS-acp] in the intracellular. MNXR23916_i, no gene assigned.
- a ThiI sulfur-carrier protein + a ThiS-ThiF acyl-disulfide ⇌ a ThiF protein + a ThiS-ThiI acyl-disulfide in the intracellular. MNXR24018_i, no gene assigned.
- glycine + L-tyrosine zwitterion + L-aspartate(1-) + L-lysinium(1+) + L-threonine zwitterion + L-isoleucine zwitterion + L-leucine zwitterion + L-valine zwitterion + L-argininium(1+) + L-asparagine zwitterion + glutamate(1-) + L-glutamine zwitterion + L-proline + L-histidine zwitterion + L-alanine zwitterion + L-serine + L-cysteine zwitterion + L-methionine zwitterion + L-phenylalanine + L-tryptophan zwitterion + AMP + GMP(3-) + CMP + UMP(2-) + dAMP + dGMP(2-) + dCMP(2-) + dTMP + glycogen + ATP → ADP + phosphate + biomass in the biomass. BIOMASS_REACTION, no gene assigned.
- H(+) + HSO(3)(-) ⇌ HSO(3)(-) in the intracellular. MNXR23192_i, no gene assigned.
- pyruvate + HSO(3)(-) ⇌ (R)-3-sulfolactate in the intracellular. MNXR8737_i (EC 4.4.1.24), no gene assigned.
- alpha-maltotetraose + alpha-D-glucose 1-phosphate(2-) ⇌ glycogen + phosphate in the intracellular. MNXR37145_i (EC 2.4.1.1), encoded by MetaCyc_GC1A_793_MONOMER.
- limit dextrin + alpha-D-glucose 1-phosphate(2-) ⇌ glycogen + phosphate in the intracellular. MNXR61973_i (EC 2.4.1.1), encoded by MetaCyc_GC1A_793_MONOMER.
- glycogen ⇌ a glucosylated glycogenin in the intracellular. MNXR22897_i (EC 2.4.1.18), encoded by MetaCyc_GC1A_916_MONOMER.
- alpha-D-glucose ⇌ glycogen in the intracellular. MNXR61970_i (EC 2.4.1.18), encoded by MetaCyc_GC1A_916_MONOMER.
- phosphate + alpha-D-glucose ⇌ alpha-D-glucose 1-phosphate(2-) + alpha-D-glucose in the intracellular. MNXR63885_i (EC 2.4.1.1), encoded by MetaCyc_GC1A_793_MONOMER.
- a long-linear glucan + alpha-D-glucose ⇌ a short glucan in the intracellular. MNXR22483_i (EC 2.4.1.25), encoded by MetaCyc_GC1A_995_MONOMER.
- alpha-D-glucose ⇌ starch in the intracellular. MNXR63373_i (EC 2.4.1.18), encoded by MetaCyc_GC1A_916_MONOMER.
- ADP + alpha-D-glucose ⇌ ADP-D-glucose + alpha-D-glucose in the intracellular. MNXR61972_i (EC 2.4.1.21), encoded by MetaCyc_GC1A_385_MONOMER.
- alpha-D-glucose 1-phosphate(2-) ⇌ a debranched limit dextrin + phosphate in the intracellular. MNXR37839_i (EC 2.4.1.1), no gene assigned.
- arabinogalactan-trans-keto-mycolate + alpha,alpha-trehalose ⇌ a mycobacterial arabinogalactan + trehalose-trans-keto-mono-mycolate in the intracellular. MNXR24448_i (EC 2.3.1.-), no gene assigned.
- arabinogalactan-cis-keto-mycolate + alpha,alpha-trehalose ⇌ a mycobacterial arabinogalactan + trehalose-cis-keto-mono-mycolate in the intracellular. MNXR24447_i (EC 2.3.1.-), no gene assigned.
- arabinogalactan-trans-methoxy-mycolate + alpha,alpha-trehalose ⇌ a mycobacterial arabinogalactan + trehalose-trans-methoxy-mono-mycolate in the intracellular. MNXR24446_i (EC 2.3.1.-), no gene assigned.
- arabinogalactan-cis-methoxy-mycolate + alpha,alpha-trehalose ⇌ a mycobacterial arabinogalactan + trehalose-cis-methoxy-mono-mycolate in the intracellular. MNXR24445_i (EC 2.3.1.-), no gene assigned.
- alpha,alpha'-trehalose 6-mycolate + a mycobacterial arabinogalactan ⇌ mycolyl-arabinogalactan-peptidoglycan complex + alpha,alpha-trehalose in the intracellular. MNXR24444_i (EC 2.3.1.-), no gene assigned.
- polypeptide ⇌ 2 polypeptide in the intracellular. MNXR19827_i (EC 3.4.11.-, 3.4.11.2, 3.4.21.-), encoded by MetaCyc_GC1A_1101_MONOMER.
- H(+) + 5-(methylsulfanyl)-2,3-dioxopentyl phosphate(2-) ⇌ 5-(methylsulfanyl)-2,3-dioxopentyl phosphate(2-) in the intracellular. MNXR20759_i (EC 5.3.2.5), no gene assigned.
- H2O + a phosphoprotein ⇌ protein polypeptide chain + phosphate in the intracellular. Phosphoprotein phosphohydrolase (EC 3.1.3.16), encoded by MetaCyc_GC1A_607_MONOMER.
- ATP + protein polypeptide chain ⇌ a phosphoprotein + ADP in the intracellular. ATP:protein phosphotransferase (EC 2.7.1.13, 2.7.11.1, 2.7.11.10, 2.7.11.11, 2.7.11.12, 2.7.11.13, 2.7.11.17, 2.7.11.21, 2.7.11.22, 2.7.11.24, 2.7.11.25, 2.7.11.30, 2.7.11.8, 2.7.11.9, 2.7.12.1, 2.7.12.2), encoded by MetaCyc_GC1A_257_MONOMER or MetaCyc_GC1A_425_MONOMER or MetaCyc_GC1A_496_MONOMER.